One subsystem of AGORA 1.03 Peptostreptococcus stomatis DSM 17678, a genome-scale metabolic model of Peptostreptococcus stomatis DSM 17678: 5 reactions and 5 genes.

1. 3-Oxopropanoate:NADP+ oxidoreductase (decarboxylating, CoA-acetylating)
   Coenzyme A + 3-oxopropanoate + Nicotinamide adenine dinucleotide phosphate <=> proton + Malonyl-CoA + Nicotinamide adenine dinucleotide phosphate - reduced  (cytosol)
   Genes: g.2602.peg.1723 or g.2602.peg.697

2. Malonyl CoA pyruvate carboxytransferase
   Malonyl-CoA + pyruvate <=> Acetyl-CoA + Oxaloacetate  (cytosol)
   Genes: g.2602.peg.219

3. S 2 Methyl 3 oxopropanoyl CoA pyruvate carboxyltransferase
   (S)-methylmalonyl-CoA(5-) + pyruvate <=> Oxaloacetate + Propanoyl-CoA  (cytosol)
   Genes: g.2602.peg.219

4. Phosphate acetyltransferase, EC 2.3.1.222, 2.3.1.8
   hydrogenphosphate + Propanoyl-CoA => Coenzyme A + Propanoyl phosphate  (cytosol)
   Genes: g.2602.peg.1460

5. Propionate kinase, EC 2.7.2.15
   ADP + Propanoyl phosphate <=> ATP + propionate  (cytosol)
   Genes: g.2602.peg.714

Genes: g.2602.peg.219, g.2602.peg.1723, g.2602.peg.697, g.2602.peg.714, g.2602.peg.1460

Subsystem: Propanoate metabolism